Lactobacillus amylovorus GRL1118 (Tjmoutinho/Lactobacillus): Fructose and mannose metabolism
Organism: Lactobacillus amylovorus GRL1118
6 reactions and 6 genes.
The model file names no subsystems; reactions are grouped by the subsystem or pathway that their identifiers have in BiGG, VMH, KEGG or MetaCyc, so a group may be only a fragment of its pathway.

1. ATP:6-deoxy-L-galactose 1-phosphotransferase (rxn02262_c), EC 2.7.1.52
   ATP + L-Fucose <-> ADP + H+ + L-Fucose 1-phosphate  (cytosol)
   Genes: 695562_._4_._peg_._1757

2. ATP:D-fructose 1-phosphotransferase (rxn00627_c), EC 2.7.1.3
   ATP + D-Fructose <-> ADP + H+ + D-fructose-1-phosphate  (cytosol)
   Genes: 695562_._4_._peg_._1658

3. ATP:D-fructose-1-phosphate 6-phosphotransferase (rxn01492_c), EC 2.7.1.56
   ATP + D-fructose-1-phosphate <-> ADP + H+ + D-fructose-1,6-bisphosphate  (cytosol)
   Genes: 695562_._4_._peg_._1757 or 695562_._4_._peg_._1481

4. D-Fructose 1-phosphate D-glyceraldehyde-3-phosphate-lyase (rxn01870_c), EC 4.1.2.13
   D-fructose-1-phosphate <-> Glycerone-phosphate + D-Glyceraldehyde  (cytosol)
   Genes: 695562_._4_._peg_._1597

5. L-Rhamnulose-1-phosphate lactaldehyde-lyase (rxn01621_c), EC 4.1.2.19
   L-Rhamnulose 1-phosphate <-> Glycerone-phosphate + L-Lactaldehyde  (cytosol)
   Genes: 695562_._4_._peg_._590

6. ATP:D-glyceraldehyde 3-phosphotransferase (rxn00780_c), EC 2.7.1.28
   ATP + D-Glyceraldehyde <-> ADP + H+ + Glyceraldehyde3-phosphate  (cytosol)
   Genes: 695562_._4_._peg_._705